EMBL GEMs Barnesiella viscericola DSM 18177 C46 DSM 18177, a genome-scale metabolic model of Barnesiella viscericola DSM 18177 C46 DSM 18177: subsystems with one or two reactions
The model file names no subsystems; reactions are grouped by the subsystem or pathway that their identifiers have in BiGG, VMH, KEGG or MetaCyc, so a group may be only a fragment of its pathway.

- 2-Oxoglutarate + H+ + Isochorismate => 2-Succinyl-6-hydroxy-2,4-cyclohexadiene-1-carboxylate + CO2 + Pyruvate in the cytosol. 2 succinyl 6 hydroxy 2 4 cyclohexadiene 1 carboxylate synthase (EC 2.2.1.9, 2.5.1.64, 4.1.1.71), encoded by menD [WP_025279509_1].
Subsystem: Ubiquinone and other terpenoid-quinone biosynthesis

- Acetyl-CoA + Decanoyl CoA <=> 3-Oxododecanoyl-CoA + CoA in the cytosol. Acetyl CoA C acyltransferase  decanoyl CoA (EC 2.3.1.16), no gene assigned.
- NAD+ + Decanoyl CoA <=> Trans-Dec-2-enoyl-CoA + H+ + NADH in the cytosol. Acyl CoA dehydrogenase  decanoyl CoA (EC 1.1.1, 1.3.99.3), encoded by BARVI_RS02375 [WP_025277692_1].
Subsystem: Lipids

- Crotonoyl-CoA + H+ + NADH => Butanoyl-CoA + NAD+ in the cytosol. Acyl-CoA dehydrogenase (butanoyl-CoA) (EC 1.3.99.2), encoded by BARVI_RS02375 [WP_025277692_1].
- H+ + Trans-Hex-2-enoyl-CoA + NADH => Hexanoyl-CoA (n-C6:0CoA) + NAD+ in the cytosol. Acyl-CoA dehydrogenase (hexanoyl-CoA) (EC 1.3.1.44), encoded by BARVI_RS02375 [WP_025277692_1].
Subsystem: Fatty Acid Degradation

- ATP + CoA + Propionate (n-C3:0) => AMP + Propanoyl-CoA + Diphosphate in the cytosol. Acetyl-CoA synthase (propionate) (EC 6.2.1.17), encoded by BARVI_RS08335 [WP_025278791_1].
- ATP + Bicarbonate + Propanoyl-CoA => ADP + H+ + (S)-Methylmalonyl-CoA + Phosphate in the cytosol. Propionyl-CoA carboxylase (EC 6.4.1.3), encoded by BARVI_RS04370 [WP_025278056_1].
Subsystem: Propanoate metabolism

- DAMP + DATP <=> 2 DADP in the cytosol. Adenylate kinase (d form), encoded by BARVI_RS06105 [WP_025278393_1].
Subsystem: Nucleotides

- 5-amino-1-(5-phospho-D-ribosyl)imidazole + H2O => 4-Amino-5-hydroxymethyl-2-methylpyrimidine + Glycolaldehyde + 0.5 O2 + Phosphate in the cytosol. 4 amino 5 hydroxymethyl 2 methylpyrimidine synthetase, encoded by thiC [WP_025277287_1].
Subsystem: Coenzymes and prosthetic groups

- 5-amino-1-(5-phospho-D-ribosyl)imidazole + CO2 <=> 5-amino-1-(5-phospho-D-ribosyl)imidazole-4-carboxylate + H+ in the cytosol. Phosphoribosylaminoimidazole carboxylase (EC 4.1.1.21), encoded by purE [WP_025278547_1].
Subsystem: IMP Biosynthesis

- H2O + NAD+ + Indole 3 acetaldehyde => 2 H+ + NADH + Indole 3 acetate in the cytosol. Aldehyde dehydrogenase (indole-3-acetaldehyde, NAD) (EC 1.2.1.3), encoded by WP_025277693.1.
Subsystem: Tryptophan metabolism

- H2O + Cellobiose => 2 D-Glucose in the cytosol. Beta-glucosidase (EC 3.2.1.74), encoded by BARVI_RS12460 [WP_025279513_1].
- H2O + Maltose => 2 D-Glucose in the cytosol. Alpha glucosidase (EC 3.2.1.20), encoded by BARVI_RS00035 [WP_025277241_1] or BARVI_RS04410 [WP_025278062_1].
Subsystem: Starch and sucrose metabolism

- 2 H2O + Cellulose (n=6 repeating units) => 3 Cellobiose in the cytosol. Celluase, no gene assigned.
Subsystem: Cellulose Metabolism

- Dihydroneopterin => Glycolaldehyde + 2 Amino 4 hydroxy 6 hydroxymethyl 7 8 dihydropteridine in the cytosol. Dihydroneopterin aldolase, encoded by folK [WP_025278675_1] or folB [WP_025278921_1].
Subsystem: Folate biosynthesis

- GTP + 3 H2O => Formate + 2 H+ + Diphosphate + 2 5 Diamino 6 hydroxy 4 5 phosphoribosylamino pyrimidine in the cytosol. GTP cyclohydrolase II, encoded by BARVI_RS09780 [WP_025279072_1].
- H+ + H2O + 2 5 Diamino 6 hydroxy 4 5 phosphoribosylamino pyrimidine => 5-Amino-6-(5'-phosphoribosylamino)uracil + Ammonium in the cytosol. Diaminohydroxyphosphoribosylaminopyrimidine deaminase, encoded by ribD [WP_025279234_1].
Subsystem: Riboflavin metabolism

- ATP + CoA + Hexadecanoate (n-C16:0) => AMP + Palmitoyl-CoA (n-C16:0CoA) + Diphosphate in the cytosol. Fatty acid  CoA ligase  hexadecanoate (EC 6.2.1.3), encoded by BARVI_RS07975 [WP_025278729_1].
Subsystem: Fatty acid activation

- O2 + Ethanesulfonate + Flavin mononucleotide reduced => Acetaldehyde + FMN + H+ + H2O + Sulfite in the cytosol. FMN dependent monooxygenase  ethanesulfonate, no gene assigned.
Subsystem: Phosphate and sulfur

- FMN + H+ + NADPH => NADP+ + Flavin mononucleotide reduced in the cytosol. FMN reductase  NADPH dependent, encoded by BARVI_RS11275 [WP_025279347_1].
Subsystem: Membrane bioenergetics

- Menaquinone 8 [cytosol] + Succinate [cytosol] + 2 H+ [periplasm] => Fumarate [cytosol] + 2 H+ [cytosol] + Menaquinol 8 [cytosol]. Fumarate reductase / succinate dehydrogenase (irreversible) (periplasmic, membrane potential dissipating), encoded by BARVI_RS07425 [WP_025278625_1] and BARVI_RS07430 [WP_025278626_1] and BARVI_RS07435 [WP_025278627_1].
- ATP + Phosphate + Pyruvate => AMP + H+ + Phosphoenolpyruvate + Diphosphate in the cytosol. Pyruvate,phosphate dikinase. (EC 2.7.9.1), encoded by ppdK [WP_025277265_1].
Subsystem: Central Metabolism

- NADP+ + Reduced ferredoxin <=> H+ + NADPH + Oxidized ferredoxin in the cytosol. FRDO (EC 1.18.1.2), encoded by BARVI_RS06415 [WP_025278439_1] and BARVI_RS06420 [WP_025278440_1].
Subsystem: Respiratory chain

- Glycine + H+ + Lipoylprotein => CO2 + S Aminomethyldihydrolipoylprotein in the cytosol. Glycine-cleavage complex (EC 1.4.4.2), no gene assigned.
Subsystem: Glycine, serine and threonine metabolism

- 5,6,7,8-Tetrahydrofolate + S Aminomethyldihydrolipoylprotein => 5,10-Methylenetetrahydrofolate + Ammonium + Dihydrolipolprotein in the cytosol. Glycine cleavage complex (EC 2.1.2.10), encoded by gcvT [WP_025277577_1].
Subsystem: One carbon pool by folate

- 3 H2O + Beta-1,3/1,4-glucan (Barley, n=4, Glc beta1->3,4 Glc) => 4 D-Glucose in the cytosol. Glucan hydrolysis by beta-1,4- and beta-1,3 glucosidase, encoded by BARVI_RS08250 [WP_025278773_1] or BARVI_RS12460 [WP_025279513_1].
- 5 H2O + Beta-1,3/1,4-glucan (Barley, n=6, Glc beta1->3,4 Glc) => 6 D-Glucose in the cytosol. Glucan hydrolysis by beta-1,4- and beta-1,3 glucosidase, encoded by BARVI_RS08250 [WP_025278773_1] or BARVI_RS12460 [WP_025279513_1].
Subsystem: Glucan Metabolism

- 4-Aminobutanoate [cytosol] + L-Glutamate [extracellular space] <=> L-Glutamate [cytosol] + 4-Aminobutanoate [extracellular space]. 4-aminobutyrate/glutamate antiport, encoded by gadC [WP_025279343_1].
Subsystem: Putative Transporters

- D-Glyceraldehyde + H2O + NAD+ => (R)-Glycerate + 2 H+ + NADH in the cytosol. D-Glyceraldehyde dehydrogenase (EC 1.2.1.3), encoded by WP_025277693.1.
Subsystem: Glycerolipid metabolism

- ATP + (R)-Glycerate => 3-Phospho-D-glycerate + ADP + H+ in the cytosol. Glycerate kinase (EC 2.7.1.31), encoded by BARVI_RS07175 [WP_025278576_1].
Subsystem: Glyoxylate Metabolism

- (R)-S-Lactoylglutathione <=> Reduced glutathione + Methylglyoxal in the cytosol. Glyoxalase I; Ni-dependent (EC 4.4.1.5), encoded by BARVI_RS01175 [WP_025277460_1].
Subsystem: Calvin cycle/Pentose phosphate pathway

- 2 H+ + NADH + Hydroxylamine => H2O + NAD+ + Ammonium in the cytosol. Hydroxylamine reductase (EC 1.7.99.1), encoded by hcp [WP_025279164_1].
Subsystem: Nitrite metabolism

- CO2 + H2O <=> H+ + Bicarbonate in the cytosol. HCO3 equilibration reaction (EC 4.2.1.1), spontaneous (no gene).
Subsystem: Butanoate metabolism

- 2-Hydroxyhepta-2-4-dienedioate <=> 2-Oxohept-3-ene-1,7-dioate in the cytosol. 2-hydroxyhepta-2,4-diene-1,7-dioate isomerase, encoded by BARVI_RS09955 [WP_025279106_1].
Subsystem: Tyrosine metabolism

- L-Glutamine + 5-[(5-phospho-1-deoxyribulos-1-ylamino)methylideneamino]-1-(5-phosphoribosyl)imidazole-4-carboxamide => 5-Amino-1-(5-Phospho-D-ribosyl)imidazole-4-carboxamide + D-erythro-1-(Imidazol-4-yl)glycerol 3-phosphate + L-Glutamate + 2 H+ in the cytosol. Imidazole glycerol 3 phosphate synthase (EC 2.4.2.-, 4.1.3.-, 4.3.2.), encoded by hisF [WP_025277482_1].
Subsystem: Amino acids and related molecules

- H2O + Laminaribiose => 2 D-Glucose in the cytosol. Laminaribiase, encoded by BARVI_RS12460 [WP_025279513_1].
- 14 H2O + Laminarin (n=30 repeat units, beta -1,3 glc) => 15 Laminaribiose in the extracellular space. Laminarinase (extracellular), encoded by BARVI_RS08250 [WP_025278773_1].
Subsystem: Laminarine Metabolism

- 2-C-methyl-D-erythritol 2,4-cyclodiphosphate + NADPH => 1-hydroxy-2-methyl-2-(E)-butenyl 4-diphosphate + H2O + NADP+ in the cytosol. 2C-methyl-D-erythritol 2,4 cyclodiphosphate dehydratase, encoded by BARVI_RS07015 [WP_025278548_1].
Subsystem: Terpenoid backbone biosynthesis

- ATP + H2O => ADP + H+ + Phosphate in the cytosol. Nucleoside-triphosphatase (ATP) (EC 3.6.4.9), encoded by dnaK [WP_025278058_1] or rsgA [WP_025278952_1] or ftsH [WP_025279206_1].
- ATP + H2O => ADP + H+ + Phosphate in the cytosol. ATP maintenance requirement (EC 3.6.1.15, 3.6.1.3, 3.6.1.5), spontaneous (no gene).
Subsystem: Biomass and maintenance functions

- 2 H+ + Nitrate + Ferredoxin (reduced form 4:2) => H2O + Nitrite + Ferredoxin (oxidized form 4:2) in the cytosol. Nitrate reductase (ferredoxin), no gene assigned.
- 5 H+ + Nitrite + 2 Ferredoxin (reduced form 4:2) => H2O + 2 Ferredoxin (oxidized form 4:2) + Hydroxylamine in the cytosol. Nitrite Reductase (hydroxylamine forming), no gene assigned.
Subsystem: Nitrate Reduction Pathway

- H+ + Pyruvate + Lipoamide => CO2 + S-Acetyldihydrolipoamide in the cytosol. Pyruvate dehydrogenase (lipoamide) (EC 1.2.4.1), encoded by lpdA [WP_025277581_1].
- CoA + S-Acetyldihydrolipoamide <=> Acetyl-CoA + Dihydrolipoamide in the cytosol. Pyruvate dehydrogenase (dihydrolipoamide) reversible (EC 2.3.1.12), no gene assigned.
Subsystem: Gluconeogenesis

- ATP + Diphosphate => ADP + Inorganic triphosphate in the cytosol. Polyphosphate kinase, encoded by ppk1 [WP_025277363_1].
- ATP + Phosphate => ADP + Diphosphate in the cytosol. Polyphosphate kinase, encoded by ppk1 [WP_025277363_1].
Subsystem: Respiration

- O2 + Pyridoxine => Hydrogen peroxide + Pyridoxal in the cytosol. Pyridoxine oxidase (EC 1.4.3.5), no gene assigned.
Subsystem: Vitamin B6 metabolism

- H+ [extracellular space] + Ribitol [extracellular space] => H+ [cytosol] + Ribitol [cytosol]. Ribitol transport in via proton symporter, no gene assigned.
- NAD+ + Ribitol <=> H+ + NADH + D-Ribulose in the cytosol. Ribitol dehydrogenase (EC 1.1.1.56), encoded by BARVI_RS08845 [WP_025278889_1].
Subsystem: Pentose and glucuronate interconversions

- Glyoxylate + L-Serine <=> Glycine + Hydroxypyruvate in the cytosol. Serine-glyoxilate aminotransferase (EC 2.6.1.45), no gene assigned.
Subsystem: Glyoxylate and dicarboxylate metabolism

- H+ + NADPH + Succinyl-CoA <=> CoA + NADP+ + Succinic semialdehyde in the cytosol. Succinyl-coA reductase (NADPH) (EC 1.2.1.76), no gene assigned.
Subsystem: Oxidoreduction of electron transfer metabolites

- DTDP-L-rhamnose + NADP+ <=> DTDP-4-dehydro-6-deoxy-L-mannose + H+ + NADPH in the cytosol. DTDP-4-dehydrorhamnose reductase (EC 1.1.1.133), encoded by rfbD [WP_025278033_1].
Subsystem: Lipopolysaccharide biosynthesis

- Hydrogen peroxide + Reduced thioredoxin => 2 H2O + Oxidized thioredoxin in the cytosol. Hydrogen peroxide reductase (thioredoxin) (EC 1.11.1.16), encoded by (bcp [WP_025278130_1] and trxA [WP_025278820_1]) or (bcp [WP_025278130_1] and trxA [WP_025278847_1]).
Subsystem: Cofactor and Prosthetic Group Metabolism

- DUMP + Reduced FMN + 5,10-Methylenetetrahydrofolate => DTMP + FMN + 5,6,7,8-Tetrahydrofolate in the cytosol. TMDSf (EC 2.1.1.45), no gene assigned.
Subsystem: Nucleotide interconversion

- 2 H2O + O2 + Urate => Allantoin + CO2 + Hydrogen peroxide in the cytosol. Uricase (EC 1.7.3.3), encoded by uraH [WP_025278295_1].
Subsystem: Nucleotides and nucleic acids